One subsystem of EMBL GEMs Gemella haemolysans ATCC 10379, a genome-scale metabolic model of Gemella haemolysans ATCC 10379: 3 reactions and 5 genes.
The model file names no subsystems; reactions are grouped by the subsystem or pathway that their identifiers have in BiGG, VMH, KEGG or MetaCyc, so a group may be only a fragment of its pathway.

1. L-arginine transport via ABC system, EC 3.6.3.21
   ATP [cytosol] + H2O [cytosol] + L-Arginine [extracellular space] → ADP [cytosol] + L-Arginine [cytosol] + H+ [cytosol] + Phosphate [cytosol]
   Genes: F4V11_RS08250 [WP_003144793_1] and F4V11_RS08240 [WP_003144821_1] and F4V11_RS01405 [WP_003145541_1]

2. L-lysine transport via ABC system, EC 3.6.3.21
   ATP [cytosol] + H2O [cytosol] + L-Lysine [extracellular space] → ADP [cytosol] + H+ [cytosol] + L-Lysine [cytosol] + Phosphate [cytosol]
   Genes: F4V11_RS08280 [WP_003144781_1] or F4V11_RS02705 [WP_003145605_1]

3. Raffinose transport via ABC system (import)
   ATP [cytosol] + H2O [cytosol] + Raffinose [extracellular space] → ADP [cytosol] + H+ [cytosol] + Phosphate [cytosol] + Raffinose [cytosol]

Genes: F4V11_RS08250, F4V11_RS08240, F4V11_RS01405, F4V11_RS08280, F4V11_RS02705

Subsystem: ATP-driven transport